Reactions with no subsystem in Parvimonas micra (part 2 of 2)
Subsystem of KBase model GCF_000800295.1, a genome-scale metabolic model of Parvimonas micra. It holds 203 reactions and 134 genes.

- NADH + H+ + 6-methyl-trans-oct-2-enoyl-ACP → NAD + 6-methyl-octanoyl-ACP in the cytosol. 6-methyl-trans-oct-2-enoyl-ACP:NAD+ oxidoreductase (A-specific) (EC 1.3.1.0), no gene assigned.
- Malonyl-acyl-carrierprotein- + 6-methyl-octanoyl-ACP → CO2 + ACP + 8-methyl-3-oxo-decanoyl-ACP in the cytosol. 6-methyl-octanoyl-ACP:malonyl-[acyl-carrier-protein] C-acyltransferase (decarboxylating) (EC 2.3.1.0), encoded by NW74_RS06735 and NW74_RS06710.
- NADPH + H+ + 8-methyl-3-oxo-decanoyl-ACP ⇌ NADP + 8-methyl-3-hydroxy-decanoyl-ACP in the cytosol. 8-methyl-3-oxo-decanoyl-ACP:NADP+ oxidoreductase (EC 1.1.1.0), encoded by NW74_RS07025 and NW74_RS06715.
- 8-methyl-3-hydroxy-decanoyl-ACP → H2O + 8-methyl-trans-dec-2-enoyl-ACP in the cytosol. 8-methyl-3-hydroxy-decanoyl-ACP hydro-lyase (EC 4.2.1.0), no gene assigned.
- NADH + H+ + 8-methyl-trans-dec-2-enoyl-ACP → NAD + 8-methyl-decanoyl-ACP in the cytosol. 8-methyl-trans-dec-2-enoyl-ACP:NAD+ oxidoreductase (A-specific) (EC 1.3.1.0), no gene assigned.
- Malonyl-acyl-carrierprotein- + 8-methyl-decanoyl-ACP → CO2 + ACP + 10-methyl-3-oxo-dodecanoyl-ACP in the cytosol. 8-methyl-decanoyl-ACP:malonyl-[acyl-carrier-protein] C-acyltransferase (decarboxylating) (EC 2.3.1.0), encoded by NW74_RS06735 and NW74_RS06710.
- NADPH + H+ + 10-methyl-3-oxo-dodecanoyl-ACP ⇌ NADP + 10-methyl-3-hydroxy-dodecanoyl-ACP in the cytosol. 10-methyl-3-oxo-dodecanoyl-ACP:NADP+ oxidoreductase (EC 1.1.1.0), encoded by NW74_RS07025 and NW74_RS06715.
- 10-methyl-3-hydroxy-dodecanoyl-ACP → H2O + 10-methyl-trans-dodec-2-enoyl-ACP in the cytosol. 10-methyl-3-hydroxy-dodecanoyl-ACP hydro-lyase (EC 4.2.1.0), no gene assigned.
- NADPH + H+ + 10-methyl-trans-dodec-2-enoyl-ACP → NADP + 10-methyl-dodecanoyl-ACP in the cytosol. 10-methyl-trans-dodec-2-enoyl-ACP:NADP+ oxidoreductase (A-specific) (EC 1.3.1.0), no gene assigned.
- Malonyl-acyl-carrierprotein- + 10-methyl-dodecanoyl-ACP → CO2 + ACP + 12-methyl-3-oxo-tetra-decanoyl-ACP in the cytosol. 10-methyl-dodecanoyl-ACP:malonyl-[acyl-carrier-protein] C-acyltransferase (decarboxylating) (EC 2.3.1.0), encoded by NW74_RS06735 and NW74_RS06710.
- NADPH + H+ + 12-methyl-3-oxo-tetra-decanoyl-ACP ⇌ NADP + 12-methyl-3-hydroxy-tetra-decanoyl-ACP in the cytosol. 12-methyl-3-oxo-tetra-decanoyl-ACP:NADP+ oxidoreductase (EC 1.1.1.0), encoded by NW74_RS07025 and NW74_RS06715.
- 12-methyl-3-hydroxy-tetra-decanoyl-ACP → H2O + 12-methyl-trans-tetra-dec-2-enoyl-ACP in the cytosol. 12-methyl-3-hydroxy-tetra-decanoyl-ACP hydro-lyase (EC 4.2.1.0), no gene assigned.
- NADH + H+ + 12-methyl-trans-tetra-dec-2-enoyl-ACP → NAD + 12-methyl-tetra-decanoyl-ACP in the cytosol. 12-methyl-trans-tetra-dec-2-enoyl-ACP:NAD+ oxidoreductase (A-specific) (EC 1.3.1.0), no gene assigned.
- Malonyl-acyl-carrierprotein- + 12-methyl-tetra-decanoyl-ACP → CO2 + ACP + 14-methyl-3-oxo-hexa-decanoyl-ACP in the cytosol. 12-methyl-tetra-decanoyl-ACP:malonyl-[acyl-carrier-protein] C-acyltransferase (decarboxylating) (EC 2.3.1.0), encoded by NW74_RS06710 and NW74_RS06735.
- NADPH + H+ + 14-methyl-3-oxo-hexa-decanoyl-ACP ⇌ NADP + 14-methyl-3-hydroxy-hexa-decanoyl-ACP in the cytosol. 14-methyl-3-oxo-hexa-decanoyl-ACP:NADP+ oxidoreductase (EC 1.1.1.0), encoded by NW74_RS07025 and NW74_RS06715.
- 14-methyl-3-hydroxy-hexa-decanoyl-ACP → H2O + 14-methyl-trans-hexa-dec-2-enoyl-ACP in the cytosol. 14-methyl-3-hydroxy-hexa-decanoyl-ACP hydro-lyase (EC 4.2.1.0), no gene assigned.
- NADPH + H+ + 14-methyl-trans-hexa-dec-2-enoyl-ACP → NADP + 14-methyl-hexa-decanoyl-ACP in the cytosol. 14-methyl-trans-hexa-dec-2-enoyl-ACP:NADP+ oxidoreductase (A-specific) (EC 1.3.1.0), no gene assigned.
- → DNA replication in the cytosol. DNA replication, encoded by NW74_RS04475 and NW74_RS04680 and NW74_RS06980 and NW74_RS03695 and NW74_RS05800 and NW74_RS03420 and NW74_RS06105 and NW74_RS04375 and NW74_RS01485 and NW74_RS04525 and NW74_RS00150 and NW74_RS00070 and NW74_RS05795 and NW74_RS00145 and NW74_RS00170 and NW74_RS04480 and NW74_RS00165.
- H2O + gly-asp-L ⇌ Glycine + L-Aspartate in the cytosol. aminopeptidase (EC 3.4.13.18), encoded by NW74_RS03480 or NW74_RS05280 or (NW74_RS05965 and NW74_RS02010).
- H2O + Gly-Phe ⇌ Glycine + L-Phenylalanine in the cytosol. Gly-Phe aminopeptidase (EC 3.4.11.2), encoded by NW74_RS03480 or NW74_RS05280 or (NW74_RS05965 and NW74_RS02010).
- H2O + L-alanylglycine ⇌ Glycine + L-Alanine in the cytosol. aminopeptidase (EC 3.4.13.18), encoded by NW74_RS03480 or NW74_RS05280 or (NW74_RS05965 and NW74_RS02010).
- H2O + Gly-Tyr ⇌ Glycine + L-Tyrosine in the cytosol. Gly-Try aminopeptidase (EC 3.4.11.2), encoded by NW74_RS03480 or NW74_RS05280 or (NW74_RS05965 and NW74_RS02010).
- H2O + Gly-Gln ⇌ Glycine + L-Glutamine in the cytosol. aminopeptidase (EC 3.4.13.18), encoded by NW74_RS03480 or NW74_RS05280 or (NW74_RS05965 and NW74_RS02010).
- H2O + Gly-Cys ⇌ Glycine + L-Cysteine in the cytosol. Gly-Cys aminopeptidase (EC 3.4.11.2), encoded by NW74_RS03480 or NW74_RS05280 or (NW74_RS05965 and NW74_RS02010).
- H2O + gly-glu-L ⇌ L-Glutamate + Glycine in the cytosol. methionyl aminopeptidase, encoded by NW74_RS03480 or NW74_RS05280 or (NW74_RS05965 and NW74_RS02010).
- ATP + L-Glutamate + 10-Formyltetrahydrofolate → ADP + Phosphate + H+ + 10-Formyl-THF-L-glutamate in the cytosol. 10-Formyltetrahydrofolate:L-glutamate ligase (ADP-forming) (EC 6.3.2.12, 6.3.2.17), encoded by NW74_RS03185. KEGG R01654.
- H2O + ala-L-glu-L ⇌ L-Glutamate + L-Alanine in the cytosol. methionyl aminopeptidase, encoded by NW74_RS03480 or NW74_RS05280 or (NW74_RS05965 and NW74_RS02010).
- H2O + ala-L-Thr-L ⇌ L-Alanine + L-Threonine in the cytosol. methionyl aminopeptidase, encoded by NW74_RS03480 or NW74_RS05280 or (NW74_RS05965 and NW74_RS02010).
- H2O + Ala-Gln ⇌ L-Alanine + L-Glutamine in the cytosol. aminopeptidase (EC 3.4.13.18), encoded by NW74_RS03480 or NW74_RS05280 or (NW74_RS05965 and NW74_RS02010).
- H2O + ala-L-asp-L ⇌ L-Alanine + L-Aspartate in the cytosol. aminopeptidase (EC 3.4.13.18), encoded by NW74_RS03480 or NW74_RS05280 or (NW74_RS05965 and NW74_RS02010).
- H2O + Ala-His ⇌ L-Alanine + L-Histidine in the cytosol. aminopeptidase (EC 3.4.13.18), encoded by NW74_RS03480 or NW74_RS05280 or (NW74_RS05965 and NW74_RS02010).
- H2O + H+ + met-L-ala-L ⇌ L-Alanine + L-Methionine in the cytosol. methionyl aminopeptidase, encoded by NW74_RS03480 or NW74_RS05280 or (NW74_RS05965 and NW74_RS02010).
- H2O + Gly-Met ⇌ Glycine + L-Methionine in the cytosol. aminopeptidase (EC 3.4.13.18), encoded by NW74_RS03480 or NW74_RS05280 or (NW74_RS05965 and NW74_RS02010).
- H2O + Gly-Leu ⇌ Glycine + L-Leucine in the cytosol. Gly-Leu aminopeptidase (EC 3.4.11.2), encoded by NW74_RS03480 or NW74_RS05280 or (NW74_RS05965 and NW74_RS02010).
- H2O + gly-asn-L ⇌ Glycine + L-Asparagine in the cytosol. methionyl aminopeptidase, encoded by NW74_RS03480 or NW74_RS05280 or (NW74_RS05965 and NW74_RS02010).
- L-Glutamine + Chorismate → Pyruvate + L-Glutamate + H+ + ABEE in the cytosol. para-aminobenzoate synthetase component II, no gene assigned.
- 24 ATP + 24 D-Alanine + Myristoyllipoteichoic acid (n=24), linked, unsubstituted → 24 PPi + 24 AMP + 50 H+ + Myristoyllipoteichoic acid (n=24), linked, D-alanine substituted in the cytosol. myristoyl-lipoteichoic acid synthesis (n=24), unlinked, D-alanine substituted, encoded by NW74_RS05435.
- Malonyl-acyl-carrierprotein- + 4-methyl-pentanoyl-ACP → CO2 + ACP + 6-methyl-3-oxo-heptanoyl-ACP in the cytosol. 4-methyl-pentanoyl-ACP:malonyl-[acyl-carrier-protein] C-acyltransferase (decarboxylating) (EC 2.3.1.0), encoded by NW74_RS06735 and NW74_RS06710.
- NADPH + H+ + 6-methyl-3-oxo-heptanoyl-ACP ⇌ NADP + 6-methyl-3-hydroxy-heptanoyl-ACP in the cytosol. 6-methyl-3-oxo-heptanoyl-ACP:NADP+ oxidoreductase (EC 1.1.1.0), encoded by NW74_RS07025 and NW74_RS06715.
- NAD + TTP ⇌ NADP + H+ + dTDP in the cytosol. NAD kinase (dTTP) (EC 2.7.1.23), encoded by NW74_RS02465.
- H2O + gly-pro-L → Glycine + L-Proline in the cytosol. methionyl aminopeptidase, encoded by NW74_RS03480 or NW74_RS05280 or (NW74_RS05965 and NW74_RS02010).
- O2 + 2 2-Methylbutyryl-CoA ⇌ 2 H2O + 2 Tiglyl-CoA in the cytosol. (S)-2-methylbutanoyl-CoA:oxygen 2,3-oxidoreductase (EC 1.3.99.2), encoded by NW74_RS05545.
- Malonyl-acyl-carrierprotein- + 6-methyl-heptanoyl-ACP → CO2 + ACP + 8-methyl-3-oxo-nonanoyl-ACP in the cytosol. 6-methyl-heptanoyl-ACP:malonyl-[acyl-carrier-protein] C-acyltransferase (decarboxylating) (EC 2.3.1.0), encoded by NW74_RS06710 and NW74_RS06735.
- NADPH + H+ + 8-methyl-3-oxo-nonanoyl-ACP ⇌ NADP + 8-methyl-3-hydroxy-nonanoyl-ACP in the cytosol. 8-methyl-3-oxo-nonanoyl-ACP:NADP+ oxidoreductase (EC 1.1.1.0), encoded by NW74_RS07025 and NW74_RS06715.
- ATP + H2CO3 + AIR → ADP + Phosphate + H+ + 5'-Phosphoribosyl-4-carboxy-5-aminoimidazole in the cytosol. NCAIR synthetase and NCAIR mutase, encoded by NW74_RS03375.
- 24 ATP + 24 D-Alanine + Isopentadecanoyllipoteichoic acid (n=24), linked, unsubstituted → 24 PPi + 24 AMP + 48 H+ + Isopentadecanoyllipoteichoic acid (n=24), linked, D-alanine substituted in the cytosol. isopentadecanoyl-lipoteichoic acid synthesis (n=24), unlinked, D-alanine substituted, encoded by NW74_RS05435.
- Acetyl-CoA + Carboxybiotin-carboxyl-carrier protein → Malonyl-CoA + Holo-[carboxylase] in the cytosol. Acetyl-CoA:carbon-dioxide ligase (ADP-forming) (EC 6.4.1.2), encoded by NW74_RS06745 and NW74_RS06740. KEGG R04386.
- H+ + dATP + GMP ⇌ GDP + dADP in the cytosol. guanylate kinase (GMP:dATP), encoded by NW74_RS06120.
- → RNA transcription in the cytosol. RNA transcription, encoded by NW74_RS06445 and NW74_RS03700 and NW74_RS03840 and NW74_RS06450 and NW74_RS01065 and NW74_RS02040 and NW74_RS03030 and NW74_RS03600 and NW74_RS03885.
- H2O + NAD + Aminoacetaldehyde → NADH + Glycine + 2 H+ in the cytosol. aldehyde dehydrogenase (aminoacetaldehyde, NAD), encoded by NW74_RS01690.
- 24 ATP + 24 D-Alanine + Isotetradecanoyllipoteichoic acid (n=24), linked, unsubstituted → 24 PPi + 24 AMP + 48 H+ + Isotetradecanoyllipoteichoic acid (n=24), linked, D-alanine substituted in the cytosol. isotetradecanoyl-lipoteichoic acid synthesis (n=24), unlinked, D-alanine substituted, encoded by NW74_RS05435.
- H2O + Ala-Leu → L-Alanine + L-Leucine in the cytosol. aminopeptidase (EC 3.4.13.18), encoded by NW74_RS03480 or NW74_RS05280 or (NW74_RS05965 and NW74_RS02010).
- → Protein biosynthesis in the cytosol. Protein biosynthesis, encoded by NW74_RS05620 and NW74_RS03415 and NW74_RS04185 and NW74_RS05415 and NW74_RS02060 and NW74_RS02945 and NW74_RS07565 and NW74_RS06680 and NW74_RS01015 and NW74_RS03855 and NW74_RS07020 and NW74_RS01185 and NW74_RS03015 and NW74_RS03110 and NW74_RS04370 and NW74_RS00425 and NW74_RS02975 and NW74_RS02905 and NW74_RS03425 and NW74_RS01180 and NW74_RS02890 and NW74_RS02925 and NW74_RS06690 and NW74_RS03835 and NW74_RS00185 and NW74_RS03790 and NW74_RS01360 and NW74_RS02960 and NW74_RS01955 and NW74_RS02965 and NW74_RS04465 and NW74_RS02910 and NW74_RS03775 and NW74_RS02970 and NW74_RS06685 and NW74_RS02985 and NW74_RS01960 and NW74_RS02915 and NW74_RS03100 and NW74_RS05265 and NW74_RS03050 and NW74_RS05270 and NW74_RS02940 and NW74_RS01505 and NW74_RS02900 and NW74_RS02955 and NW74_RS03025 and NW74_RS02980 and NW74_RS03235 and NW74_RS02755 and NW74_RS04520 and NW74_RS02935 and NW74_RS01595 and NW74_RS04600 and NW74_RS04580 and NW74_RS02050 and NW74_RS06095 and NW74_RS02930 and NW74_RS00420 and NW74_RS03795 and NW74_RS02950 and NW74_RS02990 and NW74_RS01465 and NW74_RS02645 and NW74_RS03020 and NW74_RS03825 and NW74_RS02090 and NW74_RS06860 and NW74_RS01365 and NW74_RS03035 and NW74_RS01125 and NW74_RS02920 and NW74_RS00985 and NW74_RS02895.
- Malonyl-acyl-carrierprotein- + 12-methyl-tridecanoyl-ACP → CO2 + ACP + 14-methyl-3-oxo-pentadecanoyl-ACP in the cytosol. 12-methyl-tridecanoyl-ACP:malonyl-[acyl-carrier-protein] C-acyltransferase (decarboxylating) (EC 2.3.1.0), encoded by NW74_RS06735 and NW74_RS06710.
- NADPH + H+ + 14-methyl-3-oxo-pentadecanoyl-ACP ⇌ NADP + 14-methyl-3-hydroxy-pentadecanoyl-ACP in the cytosol. 14-methyl-3-oxo-pentadecanoyl-ACP:NADP+ oxidoreductase (EC 1.1.1.0), encoded by NW74_RS07025 and NW74_RS06715.
- 24 ATP + 24 D-Alanine + Palmitoyllipoteichoic acid (n=24), linked, unsubstituted → 24 PPi + 24 AMP + 48 H+ + Palmitoyllipoteichoic acid (n=24), linked, D-alanine substituted in the cytosol. palmitoyl-lipoteichoic acid synthesis (n=24), unlinked, D-alanine substituted, encoded by NW74_RS05435.
- 24 ATP + 24 D-Alanine + Isohexadecanoyllipoteichoic acid (n=24), linked, unsubstituted → 24 PPi + 24 AMP + 48 H+ + Isohexadecanoyllipoteichoic acid (n=24), linked, D-alanine substituted in the cytosol. isohexadecanoyl-lipoteichoic acid synthesis (n=24), unlinked, D-alanine substituted, encoded by NW74_RS05435.
- NADH + H+ + (2E)-Decenoyl-CoA → NAD + Decanoyl-CoA in the cytosol. acyl-CoA dehydrogenase (decanoyl-CoA), encoded by NW74_RS05545.
- hexadecanoyl-acp + Malonyl-acyl-carrierprotein- → CO2 + ACP + 3-Oxooctodecanoyl-ACP in the cytosol. 3-Oxooctodecanoyl-ACP:malonyl-[acyl-carrier-protein] C-acyltransferase (decarboxylating) (EC 2.3.1.0), encoded by NW74_RS06710 and NW74_RS06735.
- NADPH + H+ + 3-Oxooctodecanoyl-ACP ⇌ NADP + 3-Hydroxyoctodecanoyl-ACP in the cytosol. 3-Hydroxyoctodecanoyl-ACP:NADP+ oxidoreductase (EC 1.1.1.0), encoded by NW74_RS07025 and NW74_RS06715.
- H2O + 5-Hydroxyisourate → CO2 + H+ + (R)-Allantoin in the cytosol. rxn04132, no gene assigned. KEGG R06063.
- 24 ATP + 24 D-Alanine + Anteisopentadecanoyllipoteichoic acid (n=24), linked, unsubstituted → 24 PPi + 24 AMP + 47 H+ + Anteisopentadecanoyllipoteichoic acid (n=24), linked, D-alanine substituted in the cytosol. anteisopentadecanoyl-lipoteichoic acid synthesis (n=24), unlinked, D-alanine substituted, encoded by NW74_RS05435.
- H2O + trdox + Peptide-L-methionine ⇌ trdrd + Peptide-L-methionine (R)-S-oxide in the cytosol. peptide-methionine:thioredoxin-disulfide S-oxidoreductase (EC 1.8.4.12), encoded by NW74_RS05940. KEGG R07607.
- H+ + Glycerol-3-phosphate + Palmitoyl-CoA → CoA + 1-hexadecanoyl-sn-glycerol 3-phosphate in the cytosol. glycerol-3-phosphate: acyl-coa acyltransferase (16:0) (EC 2.3.1.15), encoded by NW74_RS03895 and NW74_RS02070.
- Palmitoyl-CoA + 1-hexadecanoyl-sn-glycerol 3-phosphate → CoA + 1,2-dihexadecanoyl-sn-glycerol 3-phosphate in the cytosol. palmitoyl-1-acylglycerol-3-phosphate O-acyltransferase (EC 2.3.1.51), encoded by NW74_RS04450.
- D-glucose-6-phosphate ⇌ D-fructose-6-phosphate in the cytosol. D-glucose-6-phosphate aldose-ketose-isomerase (EC 5.3.1.9), encoded by NW74_RS01755. KEGG R00771.
- NAD + Dihydrolipoamide ⇌ NADH + H+ + Lipoamide in the cytosol. Dihydrolipoamide:NAD+ oxidoreductase (EC 1.8.1.4), encoded by NW74_RS01930 or NW74_RS05160. KEGG R01698.
- NADH + H+ + (2E)-Dodecenoyl-CoA → NAD + Lauroyl-CoA in the cytosol. acyl-CoA dehydrogenase (dodecanoyl-CoA), encoded by NW74_RS05545.
- H2O + 5-Hydroxyisourate → CO2 + H+ + Allantoin in the cytosol. rxn04133, no gene assigned. KEGG R06064.
- Malonyl-acyl-carrierprotein- + 8-methyl-nonanoyl-ACP → CO2 + ACP + 10-methyl-3-oxo-undecanoyl-ACP in the cytosol. 8-methyl-nonanoyl-ACP:malonyl-[acyl-carrier-protein] C-acyltransferase (decarboxylating) (EC 2.3.1.0), encoded by NW74_RS06735 and NW74_RS06710.
- NADPH + H+ + 10-methyl-3-oxo-undecanoyl-ACP ⇌ NADP + 10-methyl-3-hydroxy-undecanoyl-ACP in the cytosol. 10-methyl-3-oxo-undecanoyl-ACP:NADP+ oxidoreductase (EC 1.1.1.0), encoded by NW74_RS07025 and NW74_RS06715.
- Malonyl-acyl-carrierprotein- + 10-methyl-undecanoyl-ACP → CO2 + ACP + 12-methyl-3-oxo-tridecanoyl-ACP in the cytosol. 10-methyl-undecanoyl-ACP:malonyl-[acyl-carrier-protein] C-acyltransferase (decarboxylating) (EC 2.3.1.0), encoded by NW74_RS06710 and NW74_RS06735.
- NADPH + H+ + 12-methyl-3-oxo-tridecanoyl-ACP ⇌ NADP + 12-methyl-3-hydroxy-tridecanoyl-ACP in the cytosol. 12-methyl-3-oxo-tridecanoyl-ACP:NADP+ oxidoreductase (EC 1.1.1.0), encoded by NW74_RS07025 and NW74_RS06715.
- UDP-glucose + 1,2-Dianteisoheptadecanoyl-sn-glycerol → UDP + Monoglucosyl-1,2 dianteisoheptadecanoylglycerol in the cytosol. anteisoheptadecanoyl-UDP-glucosyltransferase (monoglucosyl), no gene assigned.
- UDP-glucose + Monoglucosyl-1,2 dianteisoheptadecanoylglycerol → UDP + Diglucosyl-1,2 dianteisoheptadecanoylglycerol in the cytosol. anteisoheptadecanoyl-UDP-glucosyltransferase (diglucosyl), no gene assigned.
- 24 CDPglycerol + Diglucosyl-1,2 dianteisoheptadecanoylglycerol → 24 CMP + 24 H+ + Anteisoheptadecanoyllipoteichoic acid (n=24), linked, unsubstituted in the cytosol. anteisoheptadecanoyl-lipoteichoic acid synthesis (n=24), linked, unsubstituted (EC 2.7.8.12), no gene assigned.
- 24 ATP + 24 D-Alanine + Anteisoheptadecanoyllipoteichoic acid (n=24), linked, unsubstituted → 24 PPi + 24 AMP + 48 H+ + Anteisoheptadecanoyllipoteichoic acid (n=24), linked, D-alanine substituted in the cytosol. anteisoheptadecanoyl-lipoteichoic acid synthesis (n=24), unlinked, D-alanine substituted, encoded by NW74_RS05435.
- 24 UDP-glucose + Anteisoheptadecanoyllipoteichoic acid (n=24), linked, unsubstituted → 24 UDP + Anteisoheptadecanoyllipoteichoic acid (n=24), linked, glucose substituted in the cytosol. anteisoheptadecanoyl-lipoteichoic acid synthesis (n=24), linked, glucose substituted (EC 2.4.1.52), no gene assigned.
- 24 UDP-N-acetylglucosamine + Anteisoheptadecanoyllipoteichoic acid (n=24), linked, unsubstituted → 24 UDP + Anteisoheptadecanoyllipoteichoic acid (n=24), linked, N-acetyl-D-glucosamine in the cytosol. anteisoheptadecanoyl-lipoteichoic acid synthesis (n=24), linked, N-acetylglucosamine substituted (EC 2.7.8.-), no gene assigned.
- 45 CDPglycerol + N-Acetyl-beta-D-mannosaminyl-1,4-N-acetyl-D- glucosaminyldiphosphoundecaprenol → 45 CMP + 45 H+ + Prenol-45n teichoic acid in the cytosol. CDP-glycerol:poly(glycerophosphate) glycerophosphotransferase (EC 2.7.8.12), no gene assigned.
- 45 ATP + 45 D-Alanine + Prenol-45n teichoic acid → 45 PPi + 45 AMP + 90 H+ + Prenol-45n teichoic acid-alanine substituted in the cytosol. D-alanine-poly(phosphoribitol) ligase (EC 6.1.1.13), encoded by NW74_RS05450 and NW74_RS05435 and NW74_RS05440 and NW74_RS05445.
- 45 UDP-glucose + Prenol-45n teichoic acid → 45 UDP + Prenol-45n teichoic acid-glucose substituted in the cytosol. Poly(glycerol-phosphate) alpha-glucosyltransferase (EC 2.4.1.52), no gene assigned.
- UDP-glucose + 1,2-Diisoheptadecanoyl-sn-glycerol → UDP + Monoglucosyl-1,2 diisoheptadecanoylglycerol in the cytosol. isoheptadecanoyl-UDP-glucosyltransferase (monoglucosyl), no gene assigned.
- UDP-glucose + Monoglucosyl-1,2 diisoheptadecanoylglycerol → UDP + Diglucosyl-1,2 diisoheptadecanoylglycerol in the cytosol. isoheptadecanoyl-UDP-glucosyltransferase (diglucosyl), no gene assigned.
- 24 CDPglycerol + Diglucosyl-1,2 diisoheptadecanoylglycerol → 24 CMP + 24 H+ + Isoheptadecanoyllipoteichoic acid (n=24), linked, unsubstituted in the cytosol. isoheptadecanoyl-lipoteichoic acid synthesis (n=24), linked, unsubstituted (EC 2.7.8.12), no gene assigned.
- 24 ATP + 24 D-Alanine + Isoheptadecanoyllipoteichoic acid (n=24), linked, unsubstituted → 24 PPi + 24 AMP + 48 H+ + Isoheptadecanoyllipoteichoic acid (n=24), linked, D-alanine substituted in the cytosol. isoheptadecanoyl-lipoteichoic acid synthesis (n=24), unlinked, D-alanine substituted, encoded by NW74_RS05435.
- 24 UDP-glucose + Isoheptadecanoyllipoteichoic acid (n=24), linked, unsubstituted → 24 UDP + Isoheptadecanoyllipoteichoic acid (n=24), linked, glucose substituted in the cytosol. isoheptadecanoyl-lipoteichoic acid synthesis (n=24), linked, glucose substituted (EC 2.4.1.52), no gene assigned.
- 24 UDP-N-acetylglucosamine + Isoheptadecanoyllipoteichoic acid (n=24), linked, unsubstituted → 24 UDP + Isoheptadecanoyllipoteichoic acid (n=24), linked, N-acetyl-D-glucosamine in the cytosol. isoheptadecanoyl-lipoteichoic acid synthesis (n=24), linked, N-acetylglucosamine substituted (EC 2.7.8.-), no gene assigned.
- 2-Oxoglutarate + H+ + Isochorismate → CO2 + Pyruvate + SHCHC in the cytosol. menaquinone biosynthesis protein-related (EC 2.5.1.64, 4.1.1.71, 4.1.3.-), no gene assigned.
- O2 + 2 2-Octaprenylphenol → 2 2-Octaprenyl-6-hydroxyphenol in the cytosol. 2-octaprenylphenol hydroxylase, no gene assigned.
- 2 H2O + ATP + 10-Formyltetrahydrofolate → O2 + ADP + Phosphate + H+ + 5-Methyltetrahydrofolate in the cytosol. 5-formyltetrahydrofolate cyclo-ligase, no gene assigned.
- 2 O2 + 2 H+ + CoproporphyrinogenIII → 2 CO2 + 2 H2O2 + ProtoporphyrinogenIX in the cytosol. coproporphyrinogen oxidase, no gene assigned.
- O2 + 2-Octaprenyl-6-methoxyphenol → H2O + 2-Octaprenyl-6-methoxy-1,4-benzoquinone in the cytosol. 2-octaprenyl-6-methoxyphenol hydroxylase, no gene assigned.
- Isopentenyldiphosphate + all-trans-Heptaprenyl diphosphate → PPi + H+ + Farnesylfarnesylgeraniol in the cytosol. rxn12008 (EC 2.5.1.-), no gene assigned. KEGG R05611.
- NAD + 4-Hydroxy-benzylalcohol → NADH + H+ + p-Hydroxybenzaldehyde in the cytosol. 4-hydroxy-benzyl-alcohol dehydrogenase, no gene assigned.
- H2O + 30 UDP-glucose + 30 UDP-N-acetyl-D-galactosamine → 30 UDP + 30 H+ + 30 UMP + tcam in the cytosol. TECA4S, no gene assigned.
- NH3 + H2O2 + Glycolaldehyde → H2O + O2 + Aminoethanol in the cytosol. Ethanolamine:oxygen oxidoreductase (deaminating) (EC 1.4.3.8), no gene assigned. KEGG R01469.
- UDP-glucose + 1,2-Diacyl-sn-glycerol dioctadecanoyl → UDP + Monoglucosyl-1,2 distearoylglycerol in the cytosol. stearoyl-UDP-glucosyltransferase (monoglucosyl), no gene assigned.
- UDP-glucose + Monoglucosyl-1,2 distearoylglycerol → UDP + Diglucosyl-1,2 distearoylglycerol in the cytosol. stearoyl-UDP-glucosyltransferase (diglucosyl), no gene assigned.
- 24 CDPglycerol + Diglucosyl-1,2 distearoylglycerol → 24 CMP + 24 H+ + Stearoyllipoteichoic acid (n=24), linked, unsubstituted in the cytosol. stearoyl-lipoteichoic acid synthesis (n=24), linked, unsubstituted (EC 2.7.8.12), no gene assigned.
- 24 ATP + 24 D-Alanine + Stearoyllipoteichoic acid (n=24), linked, unsubstituted → 24 PPi + 24 AMP + 48 H+ + Stearoyllipoteichoic acid (n=24), linked, D-alanine substituted in the cytosol. stearoyl-lipoteichoic acid synthesis (n=24), unlinked, D-alanine substituted, encoded by NW74_RS05435.
- 24 UDP-glucose + Stearoyllipoteichoic acid (n=24), linked, unsubstituted → 24 UDP + Stearoyllipoteichoic acid (n=24), linked, glucose substituted in the cytosol. stearoyl-lipoteichoic acid synthesis (n=24), linked, glucose substituted (EC 2.4.1.52), no gene assigned.
- 24 UDP-N-acetylglucosamine + Stearoyllipoteichoic acid (n=24), linked, unsubstituted → 24 UDP + Stearoyllipoteichoic acid (n=24), linked, N-acetyl-D-glucosamine in the cytosol. stearoyl-lipoteichoic acid synthesis (n=24), linked, N-acetylglucosamine substituted (EC 2.7.8.-), no gene assigned.
- S-Adenosyl-homocysteine + H+ + 5-Methyltetrahydropteroyltri-L-glutamate ⇌ S-Adenosyl-L-methionine + Tetrahydropteroyltri-L-glutamate in the cytosol. Methyltransferase (EC 2.1.1.-), encoded by NW74_RS05535.
- S-Adenosyl-L-methionine + Putrescine → CO2 + 5-Methylthioadenosine + Spermidine in the cytosol. Spermidine synthase, no gene assigned.
- NADH + L-Serine + H+ + Tetrahydropteroyltri-L-glutamate → H2O + NAD + Glycine + 5-Methyltetrahydropteroyltri-L-glutamate in the cytosol. 5-methyltetrahydropteroyltri-l-glutamate synthesis, no gene assigned.